Cardiolipin Biosynthesis CL(14:0/i-15:0/17:0/23:0) (SMP0203330)

Organism: Homo sapiens
Category: Metabolic

Description:
Cardiolipin (CL) is an important component of the inner mitochondrial membrane where it constitutes about 20% of the total lipid composition. It is essential for the optimal function of numerous enzymes that are involved in mitochondrial energy metabolism (Wikipedia). Cardiolipin biosynthesis occurs mainly in the mitochondria, but there also exists an alternative synthesis route for CDP-diacylglycerol that takes place in the endoplasmic reticulum. This second route may supplement this pathway. All membrane-localized enzymes are coloured dark green in the image. First, dihydroxyacetone phosphate (or glycerone phosphate) from glycolysis is used by the cytosolic enzyme glycerol-3-phosphate dehydrogenase [NAD(+)] to synthesize sn-glycerol 3-phosphate. Second, the mitochondrial outer membrane enzyme glycerol-3-phosphate acyltransferase esterifies an acyl-group to the sn-1 position of sn-glycerol 3-phosphate to form 1-acyl-sn-glycerol 3-phosphate (lysophosphatidic acid or LPA). Third, the enzyme 1-acyl-sn-glycerol-3-phosphate acyltransferase converts LPA into phosphatidic acid (PA or 1,2-diacyl-sn-glycerol 3-phosphate) by esterifying an acyl-group to the sn-2 position of the glycerol backbone. PA is then transferred to the inner mitochondrial membrane to continue cardiolipin synthesis. Fourth, magnesium-dependent phosphatidate cytidylyltransferase catalyzes the conversion of PA into CDP-diacylglycerol. Fifth, CDP-diacylglycerol--glycerol-3-phosphate 3-phosphatidyltransferase synthesizes phosphatidylglycerophosphate (PGP). Sixth, phosphatidylglycerophosphatase and protein-tyrosine phosphatase dephosphorylates PGP to form phosphatidylglycerol (PG). Last, cardiolipin synthase catalyzes the synthesis of cardiolipin by transferring a phosphatidyl group from a second CDP-diacylglycerol to PG. It requires a divalent metal cation cofactor.

References:
PMID 16678169, PMID 21173190, PMID 22409430, PMID 18238778, PMID 16460752, PMID 24549054, PMID 7772607, PMID 14702039, PMID 17974005